One subsystem of 102611.3 (emmamglass/PATHGENN), a genome-scale metabolic model of Helicobacter pylori J166: 16 reactions and 21 genes.
The model file names no subsystems; reactions are grouped by the subsystem or pathway that their identifiers have in BiGG, VMH, KEGG or MetaCyc, so a group may be only a fragment of its pathway.
The model names genes by KEGG entries, such as hpl:HPB8_393. These are probably homologs, not this organism's own genes.

- 2 Oxidizedferredoxin + CoA + Pyruvate <-> Acetyl-CoA + 2 Reducedferredoxin + CO2 + H+ in the cytosol. pyruvate synthase (EC 1.2.7.-, 1.2.7.1), encoded by hpl:HPB8_393 or hpm:HPSJM_02985 or hpy:HP1109 or hpy:HP1108 or hpy:HP0590 or hpl:HPB8_394.
- Ethanol + NAD <-> NADH + H+ + Acetaldehyde in the cytosol. ALCOHOL-DEHYDROG-RXN (EC 1.1.1.1, 1.1.1.71), encoded by hya:HY04AAS1_1631.
- 3-Phosphoglycerate <-> 2-Phospho-D-glycerate in the cytosol. 2-Phospho-D-glycerate 2,3-phosphomutase (EC 5.4.2.1, 5.4.2.11, 5.4.2.12), encoded by hpy:HP0974.
- 2-Phospho-D-glycerate <-> H2O + Phosphoenolpyruvate in the cytosol. 14-3-2-protein (EC 4.2.1.11), encoded by hpl:HPB8_1411.
- 1,6-di-O-phosphonato-beta-D-fructofuranose <-> Glycerone-phosphate + Glyceraldehyde3-phosphate in the cytosol. 1,6-Diphosphofructose aldolase (EC 4.1.2.13), encoded by hpp:HPP12_0173.
- Glyceraldehyde3-phosphate <-> Glycerone-phosphate in the cytosol. Triosephosphate Isomerase (EC 5.3.1.1), encoded by heg:HPGAM_00990.
- NAD + Phosphate + Glyceraldehyde3-phosphate <-> NADH + H+ + 1,3-Bisphospho-D-glycerate in the cytosol. 3-phosphoglyceraldehyde dehydrogenase (EC 1.2.1.12, 1.2.1.59), encoded by hpi:hp908_1348 or hpm:HPSJM_04690.
- ATP + 3-Phosphoglycerate <-> ADP + 1,3-Bisphospho-D-glycerate in the cytosol. 3-PGK (EC 2.7.2.3), encoded by heg:HPGAM_06955.
- ATP + CoA + Acetate -> PPi + AMP + Acetyl-CoA + H+ in the cytosol. Acetyl-Coa Synthetase (EC 6.2.1.1), encoded by hpp:HPP12_0399 or lok:Loa_02491.
- Glucose-1-phosphate <-> D-glucose-6-phosphate in the cytosol. Phosphoglucomutase (EC 5.4.2.2, 5.4.2.5), encoded by stur:STURON_00823 or hpl:HPB8_205.
- D-glucose-6-phosphate <-> beta-D-Glucose 6-phosphate in the cytosol. Glucose-6-Phosphate Isomerase (EC 5.1.3.15, 5.3.1.9), encoded by hpm:HPSJM_05795.
- beta-D-Glucose 6-phosphate <-> D-fructose-6-phosphate in the cytosol. Glucose-6-Phosphate Isomerase (EC 5.3.1.9), encoded by hpm:HPSJM_05795.
- beta-D-Glucose + ATP <-> ADP + H+ + beta-D-Glucose 6-phosphate in the cytosol. Glucokinase (EC 2.7.1.1, 2.7.1.2), encoded by hcn:HPB14_05155.
- ALPHA-D-GLUCOSE + ATP <-> ADP + H+ + 6-O-phosphonato-alpha-D-glucopyranose in the cytosol. ATP:alpha-D-glucose 6-phosphotransferase (EC 2.7.1.1, 2.7.1.2), encoded by hcn:HPB14_05155.
- 6-O-phosphonato-alpha-D-glucopyranose <-> 6-O-phosphonato-beta-D-fructofuranose in the cytosol. RXN-6182 (EC 5.3.1.9), encoded by hpm:HPSJM_05795.
- H2O + 1,6-di-O-phosphonato-beta-D-fructofuranose <-> Phosphate + 6-O-phosphonato-beta-D-fructofuranose in the cytosol. D-fructose 1,6-diphosphatase (EC 3.1.3.11), encoded by hpl:HPB8_1688.

Subsystem: Glycolysis / Gluconeogenesis